One subsystem of Automatically generated from KEGG database (eljungqvist/eciGEL), a genome-scale metabolic model of an organism or community that the file does not name: 31 reactions and 16 genes.

1. glycerone-phosphate phosphate-lyase (methylglyoxal-forming), EC 4.2.3.3
   Glycerone phosphate → Orthophosphate + Methylglyoxal  (cytosol)
   Genes: IB49_02685
   Note: Included by getKEGGModelForOrganism (using HMMs)

2. aldose reductase (methylglyoxal), EC 1.1.1.-
   NADPH + H+ + Methylglyoxal → NADP+ + Hydroxyacetone  (cytosol)
   Genes: IB49_06615
   Note: Included by getKEGGModelForOrganism (using HMMs)

3. (reversible), EC 1.1.1.-
   NADP+ + Hydroxyacetone → NADPH + H+ + Methylglyoxal  (cytosol)
   Genes: IB49_06615
   Note: Included by getKEGGModelForOrganism (using HMMs)

4. propanoyl-CoA:phosphate propanoyltransferase, EC 2.3.1.8, 2.3.1.222
   Orthophosphate + Propanoyl-CoA → CoA + Propanoyl phosphate  (cytosol)
   Genes: IB49_09645
   Note: Included by getKEGGModelForOrganism (using HMMs)

5. propanoyl-CoA:phosphate propanoyltransferase (reversible), EC 2.3.1.8, 2.3.1.222
   CoA + Propanoyl phosphate → Orthophosphate + Propanoyl-CoA  (cytosol)
   Genes: IB49_09645
   Note: Included by getKEGGModelForOrganism (using HMMs)

6. propanoyl-CoA:phosphate propanoyltransferase, EC 2.3.1.8, 2.3.1.222
   Orthophosphate + Propanoyl-CoA → CoA + Propanoyl phosphate  (cytosol)
   Genes: IB49_15075
   Note: Included by getKEGGModelForOrganism (using HMMs)

7. propanoyl-CoA:phosphate propanoyltransferase (reversible), EC 2.3.1.8, 2.3.1.222
   CoA + Propanoyl phosphate → Orthophosphate + Propanoyl-CoA  (cytosol)
   Genes: IB49_15075
   Note: Included by getKEGGModelForOrganism (using HMMs)

8. propanoyl-CoA:oxaloacetate C-propanoyltransferase (thioester-hydrolysing, 1-carboxyethyl-forming);, EC 2.3.3.5
   H2O + Oxaloacetate + Propanoyl-CoA → CoA + H+ + 2-Methylcitrate  (cytosol)
   Genes: IB49_05565
   Note: Included by getKEGGModelForOrganism (using HMMs)

9. (2S,3S)-2-hydroxybutane-1,2,3-tricarboxylate hydro-lyase (2-methyl-trans-aconitate forming), EC 4.2.1.117
   2-Methylcitrate → H2O + 2-Methyl-trans-aconitate  (cytosol)
   Genes: IB49_16985
   Note: Included by getKEGGModelForOrganism (using HMMs)

10. (2S,3S)-2-hydroxybutane-1,2,3-tricarboxylate hydro-lyase (2-methyl-trans-aconitate forming) (reversible), EC 4.2.1.117
   H2O + 2-Methyl-trans-aconitate → 2-Methylcitrate  (cytosol)
   Genes: IB49_16985
   Note: Included by getKEGGModelForOrganism (using HMMs)

11. (S)-Methylmalonate semialdehyde:NAD+ oxidoreductase (CoA-propanoylating) (reversible), EC 1.2.1.27
   NADH + CO2 + Propanoyl-CoA → NAD+ + CoA + (S)-Methylmalonate semialdehyde  (cytosol)
   Genes: IB49_01755
   Note: Included by getKEGGModelForOrganism (using HMMs)

12. (S)-Methylmalonate semialdehyde:NAD+ oxidoreductase (CoA-propanoylating), EC 1.2.1.27
   NAD+ + CoA + (S)-Methylmalonate semialdehyde → NADH + CO2 + Propanoyl-CoA  (cytosol)
   Genes: IB49_01755
   Note: Included by getKEGGModelForOrganism (using HMMs)

13. ATP:propanoate phosphotransferase, EC 2.7.2.1, 2.7.2.15
   ADP + Propanoyl phosphate → ATP + Propanoate  (cytosol)
   Genes: IB49_05785
   Note: Included by getKEGGModelForOrganism (using HMMs)

14. 2-hydroxybutyrate:NAD+ oxidoreductase, EC 1.1.1.27
   NAD+ + 2-Hydroxybutanoic acid → NADH + H+ + 2-Oxobutanoate  (cytosol)
   Genes: IB49_12995
   Note: Included by getKEGGModelForOrganism (using HMMs)

15. 2-hydroxybutyrate:NAD+ oxidoreductase (reversible), EC 1.1.1.27
   NADH + H+ + 2-Oxobutanoate → NAD+ + 2-Hydroxybutanoic acid  (cytosol)
   Genes: IB49_12995
   Note: Included by getKEGGModelForOrganism (using HMMs)

16. R10996_EXP_1, EC 1.2.4.4
   Thiamin diphosphate + 2-Oxobutanoate → CO2 + 2-(alpha-Hydroxypropyl)thiamine diphosphate  (cytosol)
   Genes: IB49_08605
   Note: Included by getKEGGModelForOrganism (using HMMs)

17. (reversible), EC 1.2.4.4
   CO2 + 2-(alpha-Hydroxypropyl)thiamine diphosphate → Thiamin diphosphate + 2-Oxobutanoate  (cytosol)
   Genes: IB49_08605
   Note: Included by getKEGGModelForOrganism (using HMMs)

18. R10996_EXP_2, EC 1.2.4.4
   Thiamin diphosphate + 2-Oxobutanoate → CO2 + 2-(alpha-Hydroxypropyl)thiamine diphosphate  (cytosol)
   Genes: IB49_08600
   Note: Included by getKEGGModelForOrganism (using HMMs)

19. (reversible), EC 1.2.4.4
   CO2 + 2-(alpha-Hydroxypropyl)thiamine diphosphate → Thiamin diphosphate + 2-Oxobutanoate  (cytosol)
   Genes: IB49_08600
   Note: Included by getKEGGModelForOrganism (using HMMs)

20. R10996_EXP_3, EC 1.2.4.4
   Thiamin diphosphate + 2-Oxobutanoate → CO2 + 2-(alpha-Hydroxypropyl)thiamine diphosphate  (cytosol)
   Genes: IB49_03675
   Note: Included by getKEGGModelForOrganism (using HMMs)

21. (reversible), EC 1.2.4.4
   CO2 + 2-(alpha-Hydroxypropyl)thiamine diphosphate → Thiamin diphosphate + 2-Oxobutanoate  (cytosol)
   Genes: IB49_03675
   Note: Included by getKEGGModelForOrganism (using HMMs)

22. R10996_EXP_4, EC 1.2.4.4
   Thiamin diphosphate + 2-Oxobutanoate → CO2 + 2-(alpha-Hydroxypropyl)thiamine diphosphate  (cytosol)
   Genes: IB49_03680
   Note: Included by getKEGGModelForOrganism (using HMMs)

23. (reversible), EC 1.2.4.4
   CO2 + 2-(alpha-Hydroxypropyl)thiamine diphosphate → Thiamin diphosphate + 2-Oxobutanoate  (cytosol)
   Genes: IB49_03680
   Note: Included by getKEGGModelForOrganism (using HMMs)

24. Propane-1,2-diol:NAD+ oxidoreductase, EC 1.1.1.77
   NAD+ + Propane-1,2-diol → NADH + H+ + (S)-Lactaldehyde  (cytosol)
   Genes: IB49_13915
   Note: Included by getKEGGModelForOrganism (using HMMs)

25. Propane-1,2-diol:NAD+ oxidoreductase (reversible), EC 1.1.1.77
   NADH + H+ + (S)-Lactaldehyde → NAD+ + Propane-1,2-diol  (cytosol)
   Genes: IB49_13915
   Note: Included by getKEGGModelForOrganism (using HMMs)

26. Propane-1,3-diol:NAD+ 1-oxidoreductase, EC 1.1.1.202
   NAD+ + Propane-1-ol → NADH + H+ + Propanal  (cytosol)
   Genes: IB49_13915
   Note: Included by getKEGGModelForOrganism (using HMMs)

27. Propane-1,3-diol:NAD+ 1-oxidoreductase (reversible), EC 1.1.1.202
   NADH + H+ + Propanal → NAD+ + Propane-1-ol  (cytosol)
   Genes: IB49_13915
   Note: Included by getKEGGModelForOrganism (using HMMs)

28. Propane-1,3-diol:NAD+ 1-oxidoreductase, EC 1.1.1.202
   NAD+ + Propane-1-ol → NADH + H+ + Propanal  (cytosol)
   Genes: IB49_02205
   Note: Included by getKEGGModelForOrganism (using HMMs)

29. Propane-1,3-diol:NAD+ 1-oxidoreductase (reversible), EC 1.1.1.202
   NADH + H+ + Propanal → NAD+ + Propane-1-ol  (cytosol)
   Genes: IB49_02205
   Note: Included by getKEGGModelForOrganism (using HMMs)

30. propan-2-ol:NAD+ oxidoreductase, EC 1.1.1.-
   NAD+ + Propan-2-ol → NADH + H+ + Acetone  (cytosol)
   Genes: IB49_08390
   Note: Included by getKEGGModelForOrganism (using HMMs)

31. propan-2-ol:NAD+ oxidoreductase (reversible), EC 1.1.1.-
   NADH + H+ + Acetone → NAD+ + Propan-2-ol  (cytosol)
   Genes: IB49_08390
   Note: Included by getKEGGModelForOrganism (using HMMs)

Subsystem: Propanoate metabolism